Achromobacter xylosoxidans PCF1_G1387 (cristalzucsd/Achromobacter_xylosoxidans): Lipopolysaccharide Biosynthesis / Recycling
Organism: Achromobacter xylosoxidans
43 reactions and 36 genes.
The model file names no subsystems; reactions are grouped by the subsystem or pathway that their identifiers have in BiGG, VMH, KEGG or MetaCyc, so a group may be only a fragment of its pathway.

1. 3-deoxy -D-manno-octulosonic -acid 8-phosphate synthase (KDOPS), EC 2.5.1.55
   Phosphoenolpyruvate + H2O + D-Arabinose 5-phosphate -> Phosphate + 3-Deoxy-D-manno-octulosonate 8-phosphate  (cytoplasm)
   Genes: fig|222.276.peg.280

2. 3-deoxy-manno-octulosonate-8-phosphatase (KDOPP), EC 3.1.3.45
   H2O + 3-Deoxy-D-manno-octulosonate 8-phosphate -> Phosphate + 3-Deoxy-D-manno-2-octulosonate  (cytoplasm)
   Genes: fig|222.276.peg.4337

3. 3-deoxy-manno-octulosonate cytidylyltransferase (KDOCT2), EC 2.7.7.38
   CTP + 3-Deoxy-D-manno-2-octulosonate -> Diphosphate + CMP-3-deoxy-D-manno-octulosonate  (cytoplasm)
   Genes: fig|222.276.peg.188

4. 3-deoxy-D-manno-octulosonic acid transferase (MOAT), EC 2.4.99.12
   CMP-3-deoxy-D-manno-octulosonate + 2,3,2'3'-Tetrakis(beta-hydroxymyristoyl)-D-glucosaminyl-1,6-beta-D-glucosamine 1,4'-bisphosphate -> H+ + CMP + KDO-lipid IV(A)  (cytoplasm)
   Genes: fig|222.276.peg.4194

5. 3-deoxy-D-manno-octulosonic acid transferase (MOAT2), EC 2.4.99.13
   CMP-3-deoxy-D-manno-octulosonate + KDO-lipid IV(A) -> H+ + CMP + KDO(2)-lipid IV(A)  (cytoplasm)
   Genes: fig|222.276.peg.4194

6. Endotoxin Synthesis (lauroyl transferase) (EDTXS1), EC 2.3.1.241
   Dodecanoyl-ACP (n-C12:0ACP) + KDO(2)-lipid IV(A) -> KDO(2)-lipid IV(A) with laurate + Acyl carrier protein  (cytoplasm)
   Genes: fig|222.276.peg.4226 or fig|222.276.peg.4226

7. UDP-N-acetylglucosamine acyltransferase (UAGAAT), EC 2.3.1.129
   UDP-N-acetyl-D-glucosamine + (R)-3-Hydroxytetradecanoyl-[acyl-carrier protein] <-> UDP-3-O-(3-hydroxytetradecanoyl)-N-acetylglucosamine + Acyl carrier protein  (cytoplasm)
   Genes: fig|222.276.peg.1464

8. UDP-3-O-acetylglucosamine deacetylase (UHGADA), EC 3.5.1.108
   UDP-3-O-(3-hydroxytetradecanoyl)-N-acetylglucosamine + H2O -> Acetate + UDP-3-O-(3-hydroxytetradecanoyl)-D-glucosamine  (cytoplasm)
   Genes: fig|222.276.peg.3148

9. UDP-3-O-(3-hydroxymyristoyl)glucosamine acyltransferase (U23GAAT), EC 2.3.1.191
   UDP-3-O-(3-hydroxytetradecanoyl)-D-glucosamine + (R)-3-Hydroxytetradecanoyl-[acyl-carrier protein] -> H+ + UDP-2,3-bis(3-hydroxytetradecanoyl)glucosamine + Acyl carrier protein  (cytoplasm)
   Genes: fig|222.276.peg.1466

10. UDP-sugar hydrolase (USHD), EC 3.6.1.54
   UDP-2,3-bis(3-hydroxytetradecanoyl)glucosamine + H2O -> 2 H+ + UMP + 2,3-Bis(3-hydroxytetradecanoyl)-beta-D-glucosaminyl 1-phosphate  (cytoplasm)
   Genes: fig|222.276.peg.5585

11. Lipid A disaccaride synthase (LPADSS), EC 2.4.1.182
   2,3-Bis(3-hydroxytetradecanoyl)-beta-D-glucosaminyl 1-phosphate + UDP-2,3-bis(3-hydroxytetradecanoyl)glucosamine -> H+ + Lipid A Disaccharide + UDP  (cytoplasm)
   Genes: fig|222.276.peg.1463

12. Tetraacyldisaccharide 4'kinase (TDSK), EC 2.7.1.130
   ATP + Lipid A Disaccharide -> H+ + ADP + 2,3,2'3'-Tetrakis(beta-hydroxymyristoyl)-D-glucosaminyl-1,6-beta-D-glucosamine 1,4'-bisphosphate  (cytoplasm)
   Genes: fig|222.276.peg.191

13. Endotoxin Synthesis (myristoyl transferase) (EDTXS2), EC 2.3.1.243
   KDO(2)-lipid IV(A) with laurate + Myristoyl-ACP (n-C14:0ACP) -> KDO(2)-lipid (A) + Acyl carrier protein  (cytoplasm)
   Genes: fig|222.276.peg.4225

14. Lipid A transport via ABC system (periplasm) (LIPAabcpp)
   KDO(2)-lipid (A) [cytoplasm] + ATP [cytoplasm] + H2O [cytoplasm] -> H+ [cytoplasm] + ADP [cytoplasm] + Phosphate [cytoplasm] + KDO(2)-lipid (A) [periplasm]
   Genes: fig|222.276.peg.2122

15. Lipid A transport via ABC system (periplasm to extracellular) (LIPAabctex)
   KDO(2)-lipid (A) [periplasm] + ATP [cytoplasm] + H2O [cytoplasm] -> H+ [cytoplasm] + ADP [cytoplasm] + Phosphate [cytoplasm] + KDO(2)-lipid (A) [extracellular]
   Genes: (fig|222.276.peg.5339 or fig|222.276.peg.5339) and fig|222.276.peg.4334 and fig|222.276.peg.4335 and fig|222.276.peg.2649 and fig|222.276.peg.3384 and fig|222.276.peg.4336 and fig|222.276.peg.3093

16. Lipid A:hexadecanoate transferase (n-C16:0) (extracellular membrane) (LIPAHTex)
   H+ + KDO(2)-lipid (A) + Hexadecanoate (n-C16:0) -> Hepta-acylated KDO(2)-lipid (A) + H2O  (extracellular)
   Genes: fig|222.276.peg.3135

17. Heptosyltransferase I (LPS core synthesis) (HEPT1), EC 2.4
   ADP-L-glycero-D-manno-heptose + KDO(2)-lipid (A) -> H+ + Heptosyl-kdo2-lipidA + ADP  (cytoplasm)
   Genes: fig|222.276.peg.4193

18. Heptosyltransferase II (LPS core synthesis) (HEPT2), EC 2
   ADP-L-glycero-D-manno-heptose + Heptosyl-kdo2-lipidA -> H+ + ADP + Heptosyl-heptosyl-kdo2-lipidA  (cytoplasm)
   Genes: fig|222.276.peg.5458

19. Endotoxin Synthesis (palmitoleoyl ACP) (EDTXS3)
   Cis-hexadec-9-enoyl-[acyl-carrier protein] (n-C16:1) + KDO(2)-lipid IV(A) -> KDO(2)-lipid IV(A) with palmitoleoyl + Acyl carrier protein  (cytoplasm)
   Genes: fig|222.276.peg.4225

20. Endotoxin Synthesis (myristoyl transferase) (EDTXS4)
   KDO(2)-lipid IV(A) with palmitoleoyl + Myristoyl-ACP (n-C14:0ACP) -> Cold adapted KDO(2)-lipid (A) + Acyl carrier protein  (cytoplasm)
   Genes: fig|222.276.peg.4225

21. Lipid (cold) A transport via ABC system (periplasm) (LIPACabcpp)
   ATP [cytoplasm] + H2O [cytoplasm] + Cold adapted KDO(2)-lipid (A) [cytoplasm] -> H+ [cytoplasm] + Cold adapted KDO(2)-lipid (A) [periplasm] + ADP [cytoplasm] + Phosphate [cytoplasm]
   Genes: fig|222.276.peg.2122

22. Cold lipid A transport via ABC system (periplasm to extracellular) (CLIPAabctex)
   Cold adapted KDO(2)-lipid (A) [periplasm] + ATP [cytoplasm] + H2O [cytoplasm] -> H+ [cytoplasm] + ADP [cytoplasm] + Cold adapted KDO(2)-lipid (A) [extracellular] + Phosphate [cytoplasm]
   Genes: fig|222.276.peg.4334

23. Glucosyltransferase I (LPS core synthesis) (GLCTR1)
   Inner core oligosaccharide lipid A (E coli) + UDPglucose -> H+ + Glucosyl-inner core oligosaccharide lipid A + UDP  (cytoplasm)
   Genes: fig|222.276.peg.2131

24. Glucosyltransferase III (LPS core synthesis) (GLCTR3)
   Glucosyl-galactosyl-glucosyl-inner core oligosaccharide lipid A + UDPglucose -> H+ + Glucosyl-glucosyl-galactosyl-glucosyl-inner core oligosaccharide lipid A + UDP  (cytoplasm)
   Genes: fig|222.276.peg.2129

25. Heptosyltransferase IV (LPS core synthesis) (HEPT4), EC 2.4.1.56
   ADP-L-glycero-D-manno-heptose + Glucosyl-glucosyl-galactosyl-glucosyl-inner core oligosaccharide lipid A -> H+ + ADP + Core oligosaccharide lipid A  (cytoplasm)
   Genes: fig|222.276.peg.1967

26. Core oligosaccharide lipid A transport via ABC system (periplasm) (COLIPAabcpp)
   ATP [cytoplasm] + H2O [cytoplasm] + Core oligosaccharide lipid A [cytoplasm] -> H+ [cytoplasm] + ADP [cytoplasm] + Phosphate [cytoplasm] + Core oligosaccharide lipid A [periplasm]
   Genes: fig|222.276.peg.2122

27. Core oligosaccharide lipid A transport via ABC system (periplasm to extracellular) (COLIPAabctex)
   ATP [cytoplasm] + Core oligosaccharide lipid A [periplasm] + H2O [cytoplasm] -> H+ [cytoplasm] + ADP [cytoplasm] + Phosphate [cytoplasm] + Core oligosaccharide lipid A [extracellular]
   Genes: (fig|222.276.peg.5339 or fig|222.276.peg.5339) and fig|222.276.peg.4334 and fig|222.276.peg.4335 and fig|222.276.peg.2649 and fig|222.276.peg.3384 and fig|222.276.peg.4336 and fig|222.276.peg.3093

28. Core oligosaccharide lipid A:hexadecanoate transferase (n-C16:0) (extracellular membrane) (LIPAHT2ex)
   H+ + Core oligosaccharide lipid A + Hexadecanoate (n-C16:0) -> Hepta-acylated core oligosaccharide lipid A (E. coli) + H2O  (extracellular)
   Genes: fig|222.276.peg.3135

29. Enterobacterial common antigen transferase (flippase, cytoplasm to periplasm) (ECAtpp)
   Undecaprenyl-diphospho N-acetylglucosamine-N-acetylmannosaminuronate-N-acetamido-4,6-dideoxy-D-galactose [cytoplasm] -> Undecaprenyl-diphospho N-acetylglucosamine-N-acetylmannosaminuronate-N-acetamido-4,6-dideoxy-D-galactose [periplasm]
   Genes: fig|222.276.peg.4243

30. Undecaprenyl phosphate-L-Ara4FN transferase (UPLA4FNT)
   Uridine 5''-diphospho-{beta}-4-deoxy-4-formamido-L-arabinose + Undecaprenyl phosphate -> Undecaprenyl phosphate-4-amino-4-formyl-L-arabinose + UDP  (cytoplasm)
   Genes: fig|222.276.peg.3228

31. KDO(2)-lipid IV A transport via ABC system (periplasm to extracellular) (K2L4Aabctex)
   ATP [cytoplasm] + KDO(2)-lipid IV(A) [periplasm] + H2O [cytoplasm] -> H+ [cytoplasm] + ADP [cytoplasm] + Phosphate [cytoplasm] + KDO(2)-lipid IV(A) [extracellular]
   Genes: fig|222.276.peg.4334

32. Arabinose modified core oligosaccharide lipid A transport via ABC system (periplasm to extracellular) (ACOLIPAabctex)
   ATP [cytoplasm] + 4-Amino-4-deoxy-L-arabinose modified core oligosaccharide lipid A [periplasm] + H2O [cytoplasm] -> H+ [cytoplasm] + ADP [cytoplasm] + Phosphate [cytoplasm] + 4-Amino-4-deoxy-L-arabinose modified core oligosaccharide lipid A [extracellular]
   Genes: fig|222.276.peg.4334

33. Enterobacterial common antigen (x4) core oligosaccharide lipid A transport via ABC system (periplasm to extracellular) (ECA4COLIPAabctex)
   ATP [cytoplasm] + (enterobacterial common antigen)x4 core oligosaccharide lipid A [periplasm] + H2O [cytoplasm] -> H+ [cytoplasm] + ADP [cytoplasm] + Phosphate [cytoplasm] + (enterobacterial common antigen)x4 core oligosaccharide lipid A [extracellular]
   Genes: fig|222.276.peg.2402

34. Core oligosaccharide lipid A diphosphate transport via ABC system (periplasm to extracellular) (COLIPAPabctex)
   Core oligosaccharide lipid A diphosphate [periplasm] + ATP [cytoplasm] + H2O [cytoplasm] -> H+ [cytoplasm] + ADP [cytoplasm] + Phosphate [cytoplasm] + Core oligosaccharide lipid A diphosphate [extracellular]
   Genes: fig|222.276.peg.4334

35. O16 antigen (x4) core oligosaccharide lipid A transport via ABC system (periplasm to extracellular) (O16A4COLIPAabctex)
   ATP [cytoplasm] + H2O [cytoplasm] + (O16 antigen)x4 core oligosaccharide lipid A [periplasm] -> H+ [cytoplasm] + (O16 antigen)x4 core oligosaccharide lipid A [extracellular] + ADP [cytoplasm] + Phosphate [cytoplasm]
   Genes: (fig|222.276.peg.5339 or fig|222.276.peg.5339) and fig|222.276.peg.4334 and fig|222.276.peg.4335 and fig|222.276.peg.2649 and fig|222.276.peg.3384 and fig|222.276.peg.4336 and fig|222.276.peg.3093

36. Sedoheptulose 7-phosphate isomerase (S7PI), EC 5.3.1.28
   Sedoheptulose 7-phosphate -> D-Glycero-D-manno-heptose 7-phosphate  (cytoplasm)
   Genes: fig|222.276.peg.4321

37. D-glycero-D-manno-heptose 7-phosphate kinase (GMHEPK)
   ATP + D-Glycero-D-manno-heptose 7-phosphate -> H+ + ADP + D-Glycero-D-manno-heptose 1,7-bisphosphate  (cytoplasm)
   Genes: fig|222.276.peg.2510

38. D-glycero-D-manno-heptose 1,7-bisphosphate phosphatase (GMHEPPA)
   H2O + D-Glycero-D-manno-heptose 1,7-bisphosphate -> Phosphate + D-Glycero-D-manno-heptose 1-phosphate  (cytoplasm)
   Genes: fig|222.276.peg.4620

39. D-glycero-D-manno-hepose 1-phosphate adenyltransferase (GMHEPAT), EC 2.7.7.70
   H+ + ATP + D-Glycero-D-manno-heptose 1-phosphate -> Diphosphate + ADP-D-glycero-D-manno-heptose  (cytoplasm)
   Genes: fig|222.276.peg.1078 or fig|222.276.peg.2510

40. ADP-D-glycero-D-manno-heptose epimerase (AGMHE), EC 5.1.3.20
   ADP-D-glycero-D-manno-heptose -> ADP-L-glycero-D-manno-heptose  (cytoplasm)
   Genes: fig|222.276.peg.2509

41. Heptosyltransferase III (LPS core synthesis) (HEPT3)
   ADP-L-glycero-D-manno-heptose + Phospho-heptosyl-heptosyl-kdo2-lipidA -> Heptosyl-phospho-heptosyl-heptosyl-kdo2-lipidA + H+ + ADP  (cytoplasm)
   Genes: fig|222.276.peg.4193

42. Phosphoethanolamine lipid A transport via ABC system (periplasm to extracellular) (ENLIPAabctex)
   ATP [cytoplasm] + Phosphoethanolamine KDO(2)-lipid (A) [periplasm] + H2O [cytoplasm] -> H+ [cytoplasm] + ADP [cytoplasm] + Phosphate [cytoplasm] + Phosphoethanolamine KDO(2)-lipid (A) [extracellular]
   Genes: fig|222.276.peg.3996

43. UDP-4''-ketopentose:UDP-4-amino-4-deoxy-L-arabinose aminotransferase (UDPKAAT), EC 2.6.1.87
   L-Glutamate + UDP-4-keto-pyranose <-> 2-Oxoglutarate + Uridine 5''-diphospho-{beta}-4-deoxy-4-amino-L-arabinose  (cytoplasm)
   Genes: fig|222.276.peg.4188